# Biosynthesis of secondary metabolites - Streptococcus ratti (part 2 of 2)
KEGG pathway srat01110
Organism: Streptococcus ratti (Prokaryotes > Bacteria > Bacilli > Streptococcus)
Derived from the reference map by orthology, which does not show that the pathway is active here.

Further reactions
  Acetyl-CoA <=> Malonyl-CoA. ATP + Acetyl-CoA + HCO3- <=> ADP + Orthophosphate + Malonyl-CoA (R00742, EC 6.4.1.2). Catalysed by acetyl-CoA carboxylase, biotin carboxylase subunit: FY406_03090, accC (FY406_05855); acetyl-CoA carboxylase carboxyl transferase subunit alpha: FY406_05865; acetyl-CoA carboxylase carboxyl transferase subunit beta: FY406_05860; acetyl-CoA carboxylase biotin carboxyl carrier protein: FY406_05845.
  Malonyl-CoA <=> Dodecanoyl-[acyl-carrier protein]. Malonyl-CoA + Acetyl-CoA <=> Dodecanoyl-[acyl-carrier protein] (R11671). Catalysed by 3-oxoacyl-[acyl-carrier protein] reductase: fabG (FY406_05835); [acyl-carrier-protein] S-malonyltransferase: fabD.
  Oxaloacetate <=> Phosphoenolpyruvate. ATP + Oxaloacetate <=> ADP + Phosphoenolpyruvate + CO2 (R00341, EC 4.1.1.49). Catalysed by phosphoenolpyruvate carboxykinase (ATP): FY406_00405.
  Pyruvate <=> Phosphoenolpyruvate. ATP + Pyruvate <=> ADP + Phosphoenolpyruvate (R00200, EC 2.7.1.40). Catalysed by pyruvate kinase: pyk (FY406_09410).
  Pyruvate <=> Acetyl-CoA. Pyruvate + CoA + NAD+ <=> Acetyl-CoA + CO2 + NADH + H+ (R00209, EC 1.2.1.104). Catalysed by pyruvate dehydrogenase E1 component subunit alpha: FY406_03475; pyruvate dehydrogenase E1 component subunit beta: FY406_03480; dihydrolipoyl dehydrogenase: lpdA; pyruvate dehydrogenase E2 component (dihydrolipoyllysine-residue acetyltransferase): FY406_03485, FY406_09900.
  L-Tyrosine <=> 3-(4-Hydroxyphenyl)pyruvate. L-Tyrosine + 2-Oxoglutarate <=> 3-(4-Hydroxyphenyl)pyruvate + L-Glutamate (R00734, EC 2.6.1.9). Catalysed by histidinol-phosphate aminotransferase: FY406_07305.
  Dimethylallyl diphosphate <=> tRNA containing 6-isopentenyladenosine. Dimethylallyl diphosphate + tRNA adenine <=> Diphosphate + tRNA containing 6-isopentenyladenosine (R01122, EC 2.5.1.75). Catalysed by tRNA dimethylallyltransferase: miaA (FY406_10150).
  Menaquinone <=> Menaquinol. Menaquinone + H+ + NADH <=> Menaquinol + NAD+ (R02964, EC 1.6.5.2). Catalysed by NAD(P)H dehydrogenase (quinone): FY406_09895; NAD(P)H dehydrogenase (quinone): FY406_06685, FY406_07670.
  Isochorismate <=> Salicylate. Isochorismate <=> Salicylate + Pyruvate (R06602, EC 4.2.99.21). Catalysed by isochorismate pyruvate lyase: FY406_05230.
  Phylloquinol <=> Phylloquinone. Phylloquinone + NADH + H+ <=> Phylloquinol + NAD+ (R03816, EC 1.6.5.2). Catalysed by NAD(P)H dehydrogenase (quinone): FY406_09895; NAD(P)H dehydrogenase (quinone): FY406_06685, FY406_07670.
  (S)-2-Acetolactate <=> (R)-Acetoin. (S)-2-Acetolactate <=> (R)-Acetoin + CO2 (R02948, EC 4.1.1.5). Catalysed by acetolactate decarboxylase: budA (FY406_10030).
  Diacetyl <=> (S)-Acetoin. Diacetyl + NADH + H+ <=> (S)-Acetoin + NAD+ (R09078, EC 1.1.1.304). Catalysed by meso-butanediol dehydrogenase / (S,S)-butanediol dehydrogenase / diacetyl reductase: FY406_07030.
  L-Valine <=> 3-Methyl-2-oxobutanoic acid. L-Valine + Pyruvate <=> 3-Methyl-2-oxobutanoic acid + L-Alanine (R01215, EC 2.6.1.66). Catalysed by alanine-synthesizing transaminase: FY406_04760.
  2-Oxoglutarate <=> Succinyl-CoA. 2-Oxoglutarate + CoA + NAD+ <=> Succinyl-CoA + CO2 + NADH + H+ (R08549, EC 1.2.1.105). Catalysed by dihydrolipoyl dehydrogenase: lpdA.
  L-Glutamate <=> 2-Oxoglutarate. 2 L-Glutamate + NADP+ <=> L-Glutamine + 2-Oxoglutarate + NADPH + H+ (R00114, EC 1.4.1.13). Catalysed by glutamate synthase (NADPH) large chain: gltB (FY406_01280); glutamate synthase (NADPH) small chain: FY406_01275.
  L-Glutamate <=> L-Glutamyl 5-phosphate. ATP + L-Glutamate <=> ADP + L-Glutamyl 5-phosphate (R00239, EC 2.7.2.11). Catalysed by glutamate 5-kinase: proB (FY406_05500).
  L-Glutamate <=> N-Acetyl-L-glutamate. Acetyl-CoA + L-Glutamate <=> CoA + N-Acetyl-L-glutamate (R00259, EC 2.3.1.1). Catalysed by glutamate N-acetyltransferase / amino-acid N-acetyltransferase: argJ (FY406_00495).
  N-Acetyl-L-glutamate <=> N-Acetyl-L-glutamate 5-phosphate. ATP + N-Acetyl-L-glutamate <=> ADP + N-Acetyl-L-glutamate 5-phosphate (R02649, EC 2.7.2.8). Catalysed by acetylglutamate kinase: argB (FY406_00490).
  3-Phospho-D-glycerate <=> 3-Phospho-D-glyceroyl phosphate. ATP + 3-Phospho-D-glycerate <=> ADP + 3-Phospho-D-glyceroyl phosphate (R01512, EC 2.7.2.3). Catalysed by phosphoglycerate kinase: FY406_01300.
  3-Phospho-D-glycerate <=> 3-Phosphonooxypyruvate. 3-Phospho-D-glycerate + NAD+ <=> 3-Phosphonooxypyruvate + NADH + H+ (R01513, EC 1.1.1.95). Catalysed by D-3-phosphoglycerate dehydrogenase / 2-oxoglutarate reductase: FY406_06250.
  L-Serine <=> Pyruvate. L-Serine <=> Pyruvate + Ammonia (R00220, EC 4.3.1.19). Catalysed by threonine dehydratase: ilvA (FY406_03860).
  L-Serine <=> O-Phospho-L-serine. O-Phospho-L-serine + H2O <=> L-Serine + Orthophosphate (R00582, EC 3.1.3.3). Catalysed by phosphoserine phosphatase: serB (FY406_07325).
  O-Phospho-L-serine <=> 3-Phosphonooxypyruvate. O-Phospho-L-serine + 2-Oxoglutarate <=> 3-Phosphonooxypyruvate + L-Glutamate (R04173, EC 2.6.1.52). Catalysed by phosphoserine aminotransferase: serC (FY406_06240).
  L-Cystathionine <=> L-Homocysteine. L-Cystathionine + H2O <=> L-Homocysteine + Ammonia + Pyruvate (R01286, EC 4.4.1.13). Catalysed by cysteine-S-conjugate beta-lyase: FY406_06140.
  L-Homocysteine <=> L-Methionine. 5-Methyltetrahydrofolate + L-Homocysteine <=> Tetrahydrofolate + L-Methionine (R00946, EC 2.1.1.13). Catalysed by methionine synthase / methylenetetrahydrofolate reductase (NADH): FY406_08145.
  2-(2'-Methylthio)ethylmalic acid <=> 3-(2'-Methylthio)ethylmalic acid (R08620, EC 4.2.1.170). Catalysed by 3-isopropylmalate/(R)-2-methylmalate dehydratase large subunit: leuC.
  2-Oxo-5-methylthiopentanoic acid <=> Homomethionine. 2-Oxo-5-methylthiopentanoic acid + L-Amino acid <=> Homomethionine + 2-Oxo acid (R08622, EC 2.6.1.-). Catalysed by branched-chain amino acid aminotransferase: FY406_09495.
  L-Homocysteine <=> L-Methionine. 5-Methyltetrahydropteroyltri-L-glutamate + L-Homocysteine <=> Tetrahydropteroyltri-L-glutamate + L-Methionine (R04405, EC 2.1.1.14). Catalysed by 5-methyltetrahydropteroyltriglutamate--homocysteine methyltransferase: metE (FY406_08140).
  L-Homocysteine <=> L-Methionine. S-Methyl-L-methionine + L-Homocysteine <=> 2 L-Methionine (R11063, EC 2.1.1.10). Catalysed by homocysteine S-methyltransferase: mmuM (FY406_08435).
  D-Glycerate <=> 2-Phospho-D-glycerate. D-Glycerate + ATP <=> 2-Phospho-D-glycerate + ADP (R08572, EC 2.7.1.165). Catalysed by glycerate 2-kinase: FY406_02015.
  2-Phospho-D-glycerate <=> Phosphoenolpyruvate. 2-Phospho-D-glycerate <=> Phosphoenolpyruvate + H2O (R00658, EC 4.2.1.11). Catalysed by enolase 1/2/3: FY406_07440.
  2-Phospho-D-glycerate <=> 3-Phospho-D-glycerate (R01518, EC 5.4.2.11). Catalysed by 2,3-bisphosphoglycerate-dependent phosphoglycerate mutase: FY406_00775.
  Ammonia <=> Carbamoyl phosphate. ATP + Ammonia + HCO3- <=> ADP + Carbamoyl phosphate + H2O (R00150, EC 2.7.2.2). Catalysed by carbamate kinase: arcC (FY406_01910), arcC (FY406_02370).
  Ammonia <=> L-Glutamine. L-Glutamine + H2O <=> L-Glutamate + Ammonia (R00256, EC 6.3.5.5). Catalysed by carbamoyl-phosphate synthase large subunit: carB; carbamoyl-phosphate synthase small subunit: carA.
  L-Proline <=> (S)-1-Pyrroline-5-carboxylate. L-Proline + NAD+ <=> (S)-1-Pyrroline-5-carboxylate + NADH + H+ (R01248, EC 1.5.1.2). Catalysed by pyrroline-5-carboxylate reductase: FY406_04190.
  L-Proline <=> (S)-1-Pyrroline-5-carboxylate. L-Proline + NADP+ <=> (S)-1-Pyrroline-5-carboxylate + NADPH + H+ (R01251, EC 1.5.1.2). Catalysed by pyrroline-5-carboxylate reductase: FY406_04190.
  ATP + Glycerol <=> ADP + sn-Glycerol 3-phosphate (R00847, EC 2.7.1.30). Catalysed by glycerol kinase: glpK (FY406_04490).
  Phosphatidate <=> CDP-diacylglycerol. CTP + Phosphatidate <=> Diphosphate + CDP-diacylglycerol (R01799, EC 2.7.7.41). Catalysed by phosphatidate cytidylyltransferase: FY406_04905.
  Phosphatidate <=> 1-Acyl-sn-glycerol 3-phosphate. Phosphatidate + CoA <=> 1-Acyl-sn-glycerol 3-phosphate + Acyl-CoA (R02241, EC 2.3.1.51). Catalysed by 1-acyl-sn-glycerol-3-phosphate acyltransferase: FY406_00685.
  1,2-Diacyl-sn-glycerol <=> Phosphatidate. ATP + 1,2-Diacyl-sn-glycerol <=> ADP + Phosphatidate (R02240, EC 2.7.1.107). Catalysed by diacylglycerol kinase (ATP): FY406_00180.
  L-Glutamate 5-semialdehyde <=> L-Glutamyl 5-phosphate. L-Glutamate 5-semialdehyde + Orthophosphate + NADP+ <=> L-Glutamyl 5-phosphate + NADPH + H+ (R03313, EC 1.2.1.41). Catalysed by glutamate-5-semialdehyde dehydrogenase: FY406_05505.
  N-Acetyl-L-glutamate 5-semialdehyde <=> N-Acetyl-L-glutamate 5-phosphate. N-Acetyl-L-glutamate 5-semialdehyde + Orthophosphate + NADP+ <=> N-Acetyl-L-glutamate 5-phosphate + NADPH + H+ (R03443, EC 1.2.1.38). Catalysed by N-acetyl-gamma-glutamyl-phosphate reductase: FY406_00500.
  sn-Glycerol 3-phosphate <=> Glycerone phosphate. sn-Glycerol 3-phosphate + NAD+ <=> Glycerone phosphate + NADH + H+ (R00842, EC 1.1.1.94). Catalysed by glycerol-3-phosphate dehydrogenase (NAD(P)+): FY406_01560.
  sn-Glycerol 3-phosphate <=> Glycerone phosphate. sn-Glycerol 3-phosphate + NADP+ <=> Glycerone phosphate + NADPH + H+ (R00844, EC 1.1.1.94). Catalysed by glycerol-3-phosphate dehydrogenase (NAD(P)+): FY406_01560.
  sn-Glycerol 3-phosphate <=> 1-Acyl-sn-glycerol 3-phosphate. Acyl phosphate + sn-Glycerol 3-phosphate <=> 1-Acyl-sn-glycerol 3-phosphate + Orthophosphate (R12241, EC 2.3.1.275). Catalysed by acyl phosphate:glycerol-3-phosphate acyltransferase: plsY (FY406_09515).
  D-Ribulose 5-phosphate <=> D-Xylulose 5-phosphate (R01529, EC 5.1.3.1). Catalysed by ribulose-phosphate 3-epimerase: FY406_01145, FY406_01365.
  D-Fructose 6-phosphate <=> D-Fructose 1,6-bisphosphate. ATP + D-Fructose 6-phosphate <=> ADP + D-Fructose 1,6-bisphosphate (R00756, EC 2.7.1.11). Catalysed by 6-phosphofructokinase 1: pfkA (FY406_09415).
  D-Fructose 1,6-bisphosphate <=> Glycerone phosphate + D-Glyceraldehyde 3-phosphate (R01068, EC 4.1.2.13). Catalysed by fructose-bisphosphate aldolase, class II: FY406_03820, FY406_05140, FY406_07380.
  D-Glyceraldehyde 3-phosphate <=> Glycerone phosphate (R01015, EC 5.3.1.1). Catalysed by triosephosphate isomerase (TIM): FY406_06910.
  D-Glyceraldehyde 3-phosphate <=> 3-Phospho-D-glyceroyl phosphate. D-Glyceraldehyde 3-phosphate + Orthophosphate + NAD+ <=> 3-Phospho-D-glyceroyl phosphate + NADH + H+ (R01061, EC 1.2.1.12). Catalysed by glyceraldehyde 3-phosphate dehydrogenase (phosphorylating): gap (FY406_01315).
  D-Glyceraldehyde 3-phosphate + D-Fructose 6-phosphate <=> D-Erythrose 4-phosphate + D-Xylulose 5-phosphate. D-Fructose 6-phosphate + D-Glyceraldehyde 3-phosphate <=> D-Erythrose 4-phosphate + D-Xylulose 5-phosphate (R01067, EC 2.2.1.1). Catalysed by transketolase: tkt (FY406_01770).
  D-Glyceraldehyde 3-phosphate + Sedoheptulose 7-phosphate <=> D-Xylulose 5-phosphate + D-Ribose 5-phosphate. Sedoheptulose 7-phosphate + D-Glyceraldehyde 3-phosphate <=> D-Ribose 5-phosphate + D-Xylulose 5-phosphate (R01641, EC 2.2.1.1). Catalysed by transketolase: tkt.
  D-Ribose 5-phosphate <=> 5-Phospho-alpha-D-ribose 1-diphosphate. ATP + D-Ribose 5-phosphate <=> AMP + 5-Phospho-alpha-D-ribose 1-diphosphate (R01049, EC 2.7.6.1). Catalysed by ribose-phosphate pyrophosphokinase: FY406_03010, FY406_08675.
  D-Ribose 5-phosphate <=> D-Ribulose 5-phosphate (R01056, EC 5.3.1.6). Catalysed by ribose 5-phosphate isomerase A: rpiA (FY406_09665); ribose 5-phosphate isomerase B: rpiB (FY406_01140).
  D-Fructose 6-phosphate <=> D-Fructose 1,6-bisphosphate. D-Fructose 1,6-bisphosphate + H2O <=> D-Fructose 6-phosphate + Orthophosphate (R00762, EC 3.1.3.11). Catalysed by fructose-1,6-bisphosphatase III: FY406_07000.
  2-Oxoadipate <=> Glutaryl-CoA. 2-Oxoadipate + CoA + NAD+ <=> Glutaryl-CoA + CO2 + NADH + H+ (R01933, EC 1.2.1.-). Catalysed by dihydrolipoyl dehydrogenase: lpdA.
  Indole <=> L-Tryptophan. L-Serine + Indole <=> L-Tryptophan + H2O (R00674, EC 4.2.1.20). Catalysed by tryptophan synthase alpha chain: FY406_05265; tryptophan synthase beta chain: trpB.
  L-Arginine <=> L-Citrulline. L-Arginine + H2O <=> L-Citrulline + Ammonia (R00552, EC 3.5.3.6). Catalysed by arginine deiminase: arcA (FY406_02380).
  Agmatine <=> N-Carbamoylputrescine. Agmatine + H2O <=> N-Carbamoylputrescine + Ammonia (R01416, EC 3.5.3.12). Catalysed by agmatine deiminase: aguA (FY406_01915).
  Prephenate <=> 3-(4-Hydroxyphenyl)pyruvate. Prephenate + NAD+ <=> 3-(4-Hydroxyphenyl)pyruvate + CO2 + NADH + H+ (R01728, EC 1.3.1.12). Catalysed by prephenate dehydrogenase: FY406_07525.
  Isocitrate <=> Oxalosuccinate. Isocitrate + NADP+ <=> Oxalosuccinate + NADPH + H+ (R01899, EC 1.1.1.42). Catalysed by isocitrate dehydrogenase: FY406_00435.
  Oxalosuccinate <=> 2-Oxoglutarate. Oxalosuccinate <=> 2-Oxoglutarate + CO2 (R00268, EC 1.1.1.42). Catalysed by isocitrate dehydrogenase: FY406_00435.
  D-Glucose 1-phosphate <=> alpha-D-Glucose 6-phosphate (R00959, EC 5.4.2.2). Catalysed by phosphoglucomutase: FY406_08925.
  alpha-D-Glucose 6-phosphate <=> beta-D-Glucose 6-phosphate (R02739, EC 5.3.1.9). Catalysed by glucose-6-phosphate isomerase: FY406_01630.
  alpha-D-Glucose 6-phosphate <=> beta-D-Fructose 6-phosphate (R02740, EC 5.3.1.9). Catalysed by glucose-6-phosphate isomerase: FY406_01630.
  alpha-D-Glucose 6-phosphate <=> D-Fructose 6-phosphate (R13199, EC 5.3.1.9). Catalysed by glucose-6-phosphate isomerase: FY406_01630.
  D-Glucose 1-phosphate <=> D-Glucose 6-phosphate (R08639, EC 5.4.2.2). Catalysed by phosphoglucomutase: FY406_08925.
  D-Glucose 6-phosphate <=> D-Glucose. ATP + D-Glucose <=> ADP + D-Glucose 6-phosphate (R00299, EC 2.7.1.2). Catalysed by glucokinase: FY406_05285.
  D-Glucose 6-phosphate <=> D-Fructose 6-phosphate (R00771, EC 5.3.1.9). Catalysed by glucose-6-phosphate isomerase: FY406_01630.
  1D-myo-Inositol 3-phosphate <=> myo-Inositol. 1D-myo-Inositol 3-phosphate + H2O <=> myo-Inositol + Orthophosphate (R01187, EC 3.1.3.25). Catalysed by myo-inositol-1(or 4)-monophosphatase: FY406_09220.
  Starch <=> D-Glucose 1-phosphate. Starch + Orthophosphate <=> Amylose + D-Glucose 1-phosphate (R02111, EC 2.4.1.1). Catalysed by glycogen phosphorylase: FY406_00150, FY406_00250; 4-alpha-glucanotransferase: malQ (FY406_00255); pullulanase: pulA (FY406_00175).
  Starch <=> Maltose + Dextrin. Starch <=> Dextrin + Maltose (R02112, EC 3.2.1.1). Catalysed by alpha-amylase: FY406_06580.
  Maltodextrin <=> Maltose. Maltodextrin + H2O <=> Maltose (R11262, EC 3.2.1.1). Catalysed by alpha-amylase: FY406_06580.
  L-Homoserine <=> O-Succinyl-L-homoserine. Succinyl-CoA + L-Homoserine <=> CoA + O-Succinyl-L-homoserine (R01777, EC 2.3.1.46). Catalysed by homoserine O-succinyltransferase/O-acetyltransferase: FY406_10110.
  O-Succinyl-L-homoserine <=> Succinate + L-Cystathionine. O-Succinyl-L-homoserine + L-Cysteine <=> L-Cystathionine + Succinate (R03260, EC 2.5.1.48). Catalysed by cystathionine gamma-synthase: FY406_06135.
  L-Threonine <=> 2-Oxobutanoate. L-Threonine <=> 2-Oxobutanoate + Ammonia (R00996, EC 4.3.1.19). Catalysed by threonine dehydratase: ilvA.
  Aminofructose 6-phosphate <=> Iminoerythrose 4-phosphate. Aminofructose 6-phosphate + D-Ribose 5-phosphate <=> Iminoerythrose 4-phosphate + Sedoheptulose 7-phosphate (R06590, EC 2.2.1.1). Catalysed by transketolase: tkt.
  AMP <=> ADP. ATP + AMP <=> 2 ADP (R00127, EC 2.7.4.3). Catalysed by adenylate kinase: FY406_03335.
  IMP <=> 1-(5'-Phosphoribosyl)-5-formamido-4-imidazolecarboxamide. IMP + H2O <=> 1-(5'-Phosphoribosyl)-5-formamido-4-imidazolecarboxamide (R01127, EC 3.5.4.10). Catalysed by phosphoribosylaminoimidazolecarboxamide formyltransferase / IMP cyclohydrolase: purH (FY406_03060).
  IMP <=> Xanthosine 5'-phosphate. IMP + NAD+ + H2O <=> Xanthosine 5'-phosphate + NADH + H+ (R01130, EC 1.1.1.205). Catalysed by IMP dehydrogenase: guaB (FY406_02745).
  Xanthosine 5'-phosphate <=> Xanthine. Xanthosine 5'-phosphate + Diphosphate <=> Xanthine + 5-Phospho-alpha-D-ribose 1-diphosphate (R02142, EC 2.4.2.8). Catalysed by hypoxanthine phosphoribosyltransferase: hpt (FY406_02870).
  Xanthosine <=> Xanthine. Xanthosine + Orthophosphate <=> Xanthine + alpha-D-Ribose 1-phosphate (R02297, EC 2.4.2.1). Catalysed by purine-nucleoside phosphorylase: FY406_09650; purine-nucleoside phosphorylase: deoD (FY406_09635).
  L-Asparagine <=> L-Aspartate. L-Asparagine + H2O <=> L-Aspartate + Ammonia (R00485, EC 3.5.1.1). Catalysed by L-asparaginase: FY406_04740.
  Ethanol <=> Acetaldehyde. Ethanol + NAD+ <=> Acetaldehyde + NADH + H+ (R00754, EC 1.1.1.1). Catalysed by acetaldehyde dehydrogenase / alcohol dehydrogenase: adhE (FY406_03525).
  5-Phosphoribosylamine <=> 5-Phospho-alpha-D-ribose 1-diphosphate. 5-Phosphoribosylamine + Diphosphate + L-Glutamate <=> L-Glutamine + 5-Phospho-alpha-D-ribose 1-diphosphate + H2O (R01072, EC 2.4.2.14). Catalysed by amidophosphoribosyltransferase: FY406_03045.
  L-Leucine <=> 4-Methyl-2-oxopentanoate. L-Leucine + 2-Oxoglutarate <=> 4-Methyl-2-oxopentanoate + L-Glutamate (R01090, EC 2.6.1.42). Catalysed by branched-chain amino acid aminotransferase: FY406_09495.
  beta-D-Glucose <=> beta-D-Glucose 6-phosphate. ATP + beta-D-Glucose <=> ADP + beta-D-Glucose 6-phosphate (R01600, EC 2.7.1.2). Catalysed by glucokinase: FY406_05285.
  Apo-[acyl-carrier protein] <=> Acyl-carrier protein. CoA + Apo-[acyl-carrier protein] <=> Adenosine 3',5'-bisphosphate + Acyl-carrier protein (R01625, EC 2.7.8.7). Catalysed by holo-[acyl-carrier protein] synthase: FY406_04720.
  alpha-D-Glucose <=> alpha-D-Glucose 6-phosphate. ATP + alpha-D-Glucose <=> ADP + alpha-D-Glucose 6-phosphate (R01786, EC 2.7.1.2). Catalysed by glucokinase: FY406_05285.
  N-Acetylornithine <=> N-Acetyl-L-glutamate 5-semialdehyde. N-Acetylornithine + 2-Oxoglutarate <=> N-Acetyl-L-glutamate 5-semialdehyde + L-Glutamate (R02283, EC 2.6.1.11). Catalysed by acetylornithine/N-succinyldiaminopimelate aminotransferase: FY406_00485.
  N6-Acetyl-LL-2,6-diaminoheptanedioate <=> LL-2,6-Diaminoheptanedioate. N6-Acetyl-LL-2,6-diaminoheptanedioate + H2O <=> Acetate + LL-2,6-Diaminoheptanedioate (R02733, EC 3.5.1.47). Catalysed by N-acetyldiaminopimelate deacetylase: FY406_01580.
  (R,R)-Butane-2,3-diol <=> (R)-Acetoin. (R,R)-Butane-2,3-diol + NAD+ <=> (R)-Acetoin + NADH + H+ (R02946, EC 1.1.1.4). Catalysed by meso-butanediol dehydrogenase / (S,S)-butanediol dehydrogenase / diacetyl reductase: FY406_07030.
  (S,S)-Butane-2,3-diol <=> (S)-Acetoin. (S,S)-Butane-2,3-diol + NAD+ <=> (S)-Acetoin + NADH + H+ (R03707, EC 1.1.1.76). Catalysed by meso-butanediol dehydrogenase / (S,S)-butanediol dehydrogenase / diacetyl reductase: FY406_07030.
  5-Phosphoribosylamine <=> 5'-Phosphoribosylglycinamide. ATP + 5-Phosphoribosylamine + Glycine <=> ADP + Orthophosphate + 5'-Phosphoribosylglycinamide (R04144, EC 6.3.4.13). Catalysed by phosphoribosylamine---glycine ligase: purD (FY406_03130).
  5'-Phosphoribosylglycinamide <=> 5'-Phosphoribosyl-N-formylglycinamide. 10-Formyltetrahydrofolate + 5'-Phosphoribosylglycinamide <=> Tetrahydrofolate + 5'-Phosphoribosyl-N-formylglycinamide (R04325, EC 2.1.2.2). Catalysed by phosphoribosylglycinamide formyltransferase 1: purN (FY406_03055).
  5'-Phosphoribosyl-N-formylglycinamide <=> 2-(Formamido)-N1-(5'-phosphoribosyl)acetamidine. ATP + 5'-Phosphoribosyl-N-formylglycinamide + L-Glutamine + H2O <=> ADP + Orthophosphate + 2-(Formamido)-N1-(5'-phosphoribosyl)acetamidine + L-Glutamate (R04463, EC 6.3.5.3). Catalysed by phosphoribosylformylglycinamidine synthase: FY406_03040.
  2-(Formamido)-N1-(5'-phosphoribosyl)acetamidine <=> Aminoimidazole ribotide. ATP + 2-(Formamido)-N1-(5'-phosphoribosyl)acetamidine <=> ADP + Orthophosphate + Aminoimidazole ribotide (R04208, EC 6.3.3.1). Catalysed by phosphoribosylformylglycinamidine cyclo-ligase: FY406_03050.
  Aminoimidazole ribotide <=> 5-Carboxyamino-1-(5-phospho-D-ribosyl)imidazole. ATP + Aminoimidazole ribotide + HCO3- <=> ADP + Orthophosphate + 5-Carboxyamino-1-(5-phospho-D-ribosyl)imidazole (R07404, EC 6.3.4.18). Catalysed by 5-(carboxyamino)imidazole ribonucleotide synthase: purK (FY406_03140).
  5-Carboxyamino-1-(5-phospho-D-ribosyl)imidazole <=> 1-(5-Phospho-D-ribosyl)-5-amino-4-imidazolecarboxylate (R07405, EC 5.4.99.18). Catalysed by 5-(carboxyamino)imidazole ribonucleotide mutase: purE (FY406_03135).
  1-(5-Phospho-D-ribosyl)-5-amino-4-imidazolecarboxylate <=> 1-(5'-Phosphoribosyl)-5-amino-4-(N-succinocarboxamide)-imidazole. ATP + 1-(5-Phospho-D-ribosyl)-5-amino-4-imidazolecarboxylate + L-Aspartate <=> ADP + Orthophosphate + 1-(5'-Phosphoribosyl)-5-amino-4-(N-succinocarboxamide)-imidazole (R04591, EC 6.3.2.6). Catalysed by phosphoribosylaminoimidazole-succinocarboxamide synthase: FY406_03035.
  1-(5'-Phosphoribosyl)-5-amino-4-(N-succinocarboxamide)-imidazole <=> 1-(5'-Phosphoribosyl)-5-amino-4-imidazolecarboxamide. 1-(5'-Phosphoribosyl)-5-amino-4-(N-succinocarboxamide)-imidazole <=> Fumarate + 1-(5'-Phosphoribosyl)-5-amino-4-imidazolecarboxamide (R04559, EC 4.3.2.2). Catalysed by adenylosuccinate lyase: purB (FY406_03170).
  1-(5'-Phosphoribosyl)-5-amino-4-imidazolecarboxamide <=> 1-(5'-Phosphoribosyl)-5-formamido-4-imidazolecarboxamide. 10-Formyltetrahydrofolate + 1-(5'-Phosphoribosyl)-5-amino-4-imidazolecarboxamide <=> Tetrahydrofolate + 1-(5'-Phosphoribosyl)-5-formamido-4-imidazolecarboxamide (R04560, EC 2.1.2.3). Catalysed by phosphoribosylaminoimidazolecarboxamide formyltransferase / IMP cyclohydrolase: purH.
  N6-Acetyl-LL-2,6-diaminoheptanedioate <=> N-Acetyl-L-2-amino-6-oxopimelate. N6-Acetyl-LL-2,6-diaminoheptanedioate + 2-Oxoglutarate <=> N-Acetyl-L-2-amino-6-oxopimelate + L-Glutamate (R04467, EC 2.6.1.-). Catalysed by aminotransferase: FY406_03015.
  meso-2,3-Butanediol <=> (R)-Acetoin. meso-2,3-Butanediol + NAD+ <=> (R)-Acetoin + NADH + H+ (R10505, EC 1.1.1.-). Catalysed by meso-butanediol dehydrogenase / (S,S)-butanediol dehydrogenase / diacetyl reductase: FY406_07030.
  Links Sinigrin and Sinigrin-6-phosphate. Sinigrin + Protein N(pi)-phospho-L-histidine <=> Sinigrin-6-phosphate + Protein histidine (R13791, EC 2.7.1.-). Catalysed by beta-glucoside PTS system EIICBA component: FY406_01155, FY406_03670, FY406_08600.
  UDP-glucose <=> D-Glucose 1-phosphate. UTP + D-Glucose 1-phosphate <=> Diphosphate + UDP-glucose (R00289, EC 2.7.7.9). Catalysed by UTP--glucose-1-phosphate uridylyltransferase: galU (FY406_01565).
  D-Fructose <=> D-Fructose 6-phosphate. ATP + D-Fructose <=> ADP + D-Fructose 6-phosphate (R00760, EC 2.7.1.4). Catalysed by fructokinase: FY406_04695.
  Sucrose <=> D-Fructose. Sucrose + H2O <=> D-Fructose + D-Glucose (R00801, EC 3.2.1.26). Catalysed by beta-fructofuranosidase: FY406_04675, FY406_04685.
  Enzyme N6-(dihydrolipoyl)lysine + NAD+ <=> Enzyme N6-(lipoyl)lysine + NADH + H+ (R07618, EC 1.8.1.4). Catalysed by dihydrolipoyl dehydrogenase: lpdA.
  Sinigrin-6-phosphate + H2O <=> Allyl isothiocyanate + Sulfate + D-Glucose 6-phosphate (R13792, EC 3.2.1.86). Catalysed by 6-phospho-beta-glucosidase: FY406_03675, FY406_06515, FY406_08885, ascB (FY406_09030).

Other genes on the map
  FY406_05160: pyruvate, phosphate dikinase [K01006; EC 2.7.9.1]
  plsX (FY406_03025): phosphate acyltransferase PlsX [K03621; EC 2.3.1.274]

Modules complete in this genome
  Valine/isoleucine biosynthesis, pyruvate => valine / 2-oxobutanoate => isoleucine (M00019)
  Cysteine biosynthesis, serine => cysteine (M00021)
  Tryptophan biosynthesis, chorismate => tryptophan (M00023)
  Riboflavin biosynthesis, plants and bacteria, GTP => riboflavin/FMN/FAD (M00125)
  C10-C20 isoprenoid biosynthesis, bacteria (M00364)
  Histidine biosynthesis, PRPP => histidine (M00026)
  Threonine biosynthesis, aspartate => homoserine => threonine (M00018)
  Leucine biosynthesis, 2-oxoisovalerate => 2-oxoisocaproate (M00432)
  dTDP-L-Rha biosynthesis, Glc-1P => dTDP-L-Rha (M00793)
